1689.18 (emmamglass/PATHGENN), a genome-scale metabolic model of Bifidobacterium dentium: subsystems with one or two reactions
The model file names no subsystems; reactions are grouped by the subsystem or pathway that their identifiers have in BiGG, VMH, KEGG or MetaCyc, so a group may be only a fragment of its pathway.
Identifiers like tsc:TSC_c19250 are KEGG genes, often of other species, which seem to stand in for this genome's matching genes.

lactose degradation II
- H2O + 3-Ketolactose <=> beta-D-Glucose + 3-Keto-beta-D-galactose in the cytosol. 3-Ketolactose Hydrolase (EC 3.2.1.23), encoded by tsc:TSC_c19250 or lrs:PX52LOC_03356 or bde:BDP_2211 or bde:BDP_0222 or grc:GI584_08315 or bdn:BBDE_1563 or bcel:BcellWH2_03602 or fls:GLV81_10835 or alus:STSP2_02529.

Phenylpropanoid biosynthesis
- 5-Hydroxyferuloyl-CoA + S-Adenosyl-L-methionine <=> Sinapoyl-CoA + S-Adenosyl-homocysteine + H+ in the cytosol. S-Adenosyl-L-Methionine:Caffeoyl-Coa 3-O-Methyltransferase (EC 2.1.1.104), encoded by npu:Npun_R3683 or sle:sle_66660.
- beta-D-Glucosyl-2-coumarinate + H2O <=> 2-Coumarinate + beta-D-Glucose in the cytosol. Beta-D-Glucosyl-2-Coumarinate Glucohydrolase (EC 3.2.1.21), encoded by bde:BDP_0949 or bde:BDP_2254 or bde:BDP_0124 or bsca:BBSC_2550 or bde:BDP_2151 or bde:BDP_0208 or bde:BDP_1657 or bde:BDP_1676 or noa:BKM31_32915 or bde:BDP_2253 or bde:BDP_2259 or bde:BDP_0220 or bdn:BBDE_1586 or blf:BLIF_1964 or bde:BDP_2213 or now:GBF35_11770 or bad:BAD_1611 or bde:BDP_0511.

nylon-6 oligomer degradation
- N-(6-Aminohexanoyl)-6-aminohexanoate + H2O <=> 2 Epsilcapramine in the cytosol. N-(6-Aminohexanoyl)-6-aminohexanoate amidohydrolase (EC 3.5.1.46), encoded by arr:ARUE_c40930.

molybdenum cofactor biosynthesis
- Molybdopterin + ATP <=> 5'-O-{[({[(5aR,8R,9aR)-2-amino-4-oxo-6-sulfanyl-7-sulfido-3,5,5a,8,9a,10-hexahydro-4H-pyrano[3,2-g]pteridin-8-yl]methoxy}phosphinato)oxy]phosphinato}adenosine + PPi in the cytosol. ATP:molybdopterin adenylyltransferase (EC 2.7.7.75), encoded by bbay:A4V04_07180 or rpne:NCTC8284_03738.
- Molybdate + 5'-O-{[({[(5aR,8R,9aR)-2-amino-4-oxo-6-sulfanyl-7-sulfido-3,5,5a,8,9a,10-hexahydro-4H-pyrano[3,2-g]pteridin-8-yl]methoxy}phosphinato)oxy]phosphinato}adenosine + H+ <=> Mo-molybdopterin + H2O + AMP in the cytosol. Adenylyl-Molybdopterin:Molybdate Molybdate Transferase (Amp-Forming) (EC 2.10.1.1), encoded by iva:Isova_2221 or aai:AARI_04680.

cyanate degradation
- H2CO3 + H+ <=> H2O + CO2 in the cytosol. Carbonic acid hydro-lyase (EC 4.2.1.1), encoded by bde:BDP_0020.

Rapoport-Luebering glycolytic shunt
- DPG + H2O <=> 2-Phospho-D-glycerate + Phosphate in the cytosol. Mipp1 (EC 3.1.3.80), encoded by fmo:C4N19_07540.

Lipopolysaccharide biosynthesis
- UDP-2,3-bis(3-hydroxytetradecanoyl)glucosamine + Lipid X <=> Lipid A disaccharide + UDP in the cytosol. Udp-2,3-Bis(3-Hydroxytetradecanoyl)Glucosamine:2,3-Bis-(3-Hydroxytetradecanoyl)-Alpha-D-Glucosaminyl-1-Phosphate 2,3-Bis(3-Hydroxytetradecanoyl)-Glucosaminyltransferase (EC 2.4.1.182), encoded by bacc:BRDCF_p905.
- kdo2-lipid iva + Dodecanoyl-ACP <=> Lauroyl-KDO2-lipid IV(A) + ACP in the cytosol. LAUROYLACYLTRAN-RXN (EC 2.3.1.-, 2.3.1.241), encoded by bhp:BHAMNSH16_09250.

Butirosin and neomycin biosynthesis
- FMNH2 + NAD <=> FMN + NADH + H+ in the cytosol. FMNH2:NAD+ oxidoreductase (EC 1.5.1.-, 1.5.1.29, 1.5.1.39), encoded by mpi:Mpet_2012.
- NADPH + FMN + H+ <=> NADP + FMNH2 in the cytosol. FMN reductase (EC 1.5.1.-, 1.5.1.29, 1.5.1.38), encoded by mpi:Mpet_2012 or bdn:BBDE_2084.

N-Glycan biosynthesis
- GDP-mannose + Dolichyl phosphate + H+ <=> Dolichyl phosphate D-mannose + GDP in the cytosol. GDPmannose:dolichyl-phosphate O-beta-D-mannosyltransferase (EC 2.4.1.83), encoded by bde:BDP_1797 or prn:BW723_04685 or dov:DSCO28_00810.

Nitrogen metabolism
- N2 + 16 H2O + 16 ATP + 8 Reducedferredoxin <=> H2 + 16 ADP + 16 Phosphate + 2 NH3 + 6 H+ + 8 Oxidizedferredoxin in the cytosol. reduced ferredoxin:dinitrogen oxidoreductase (ATP-hydrolysing) (EC 1.18.6.1), encoded by mdv:C5Q96_04625.
- Carbamate + ATP <=> ADP + Carbamoylphosphate in the cytosol. ATP:carbamate phosphotransferase (EC 2.7.2.2), encoded by haxi:HAALTHF_04080n or bde:BDP_0738 or bde:BDP_0739 or meb:Abm4_0381.

Chloroalkane and chloroalkene degradation
- Ethyne + H2O + ATP + H+ + Reducedferredoxin <=> Ethylene + ADP + Phosphate + Oxidizedferredoxin in the cytosol. Reduced Ferredoxin:Acetylene Oxidoreductase (Atp-Hydrolysing) (EC 1.18.6.1), encoded by mdv:C5Q96_04625.
- cis-3-Chloro-2-propene-1-ol + NAD <=> cis-3-Chloroallyl aldehyde + NADH + H+ in the cytosol. cis-3-Chloro-2-propene-1-ol:NAD+ oxidoreductase (EC 1.1.1.1), encoded by bde:BDP_1109 or toc:Toce_0214 or bde:BDP_0426 or bdn:BBDE_1293.

D-Alanine metabolism
- L-Alanine <=> D-Alanine in the cytosol. ALAR (EC 5.1.1.1), encoded by rrs:RoseRS_2559 or bde:BDP_0678.
- ATP + 2 D-Alanine => Ala-Ala + ADP + Phosphate + H+ in the cytosol. ALAALAr (EC 6.3.2.4), encoded by bde:BDP_0283.

Biotin metabolism
- BIOT + ATP => Biotinyl-5-AMP + PPi in the cytosol. Biotin:CoA ligase (AMP-forming) (EC 6.2.1.11, 6.3.4.10, 6.3.4.11), encoded by bde:BDP_0358 or wci:WS105_0555.
- Apo-[carboxylase] + Biotinyl-5-AMP <=> Holo-[carboxylase] + AMP + 2 H+ in the cytosol. Biotinyl-5'-AMP:apo-[carboxylase] ligase (AMP-forming) (EC 6.3.4.10, 6.3.4.11, 6.3.4.15), encoded by bde:BDP_0358 or wci:WS105_0555.

S-methyl-5'-thioadenosine degradation III
- 5-Methylthioadenosine + H2O + H+ <=> 5'-Deoxy-5'-methylthioinosine + NH3 in the cytosol. S-Methyl-5'-Thioadenosine Amidohydrolase (EC 3.5.4.31), encoded by aprs:BI364_06345.

Glycosphingolipid biosynthesis - ganglio series
- GM2 + H2O <=> N-Acetyl-beta-D-galactosamine + GM3 in the cytosol. N-Acetyl-D-galactosaminyl-(N-acetylneuraminyl)-D-galactosyl-D- glucosylceramide N-acetylhexosaminohydrolase (EC 3.2.1.52), encoded by vig:BKP57_05100 or gdj:Gdia_1396.

beta-alanine biosynthesis II
- ATP + CoA + Propionate => PPi + AMP + H+ + Propionyl-CoA in the cytosol. Propionate--Coa Ligase (EC 6.2.1.1, 6.2.1.17), encoded by hyb:Q5W_03760.

Styrene degradation
- Acrylamide + H2O => Acrylate + NH3 in the cytosol. Acrylamidase (EC 3.5.1.4), encoded by bde:BDP_2243 or vei:Veis_0353 or lagg:B0E33_10030.

superpathway of seleno-compound metabolism
- Selenide + O-Acetyl-L-serine <=> Selenocysteine + Acetate in the cytosol. O3-Acetyl-L-serine acetate-lyase (adding hydrogen sulfide) (EC 2.5.1.47), encoded by pfla:Pflav_073950.

Steroid hormone biosynthesis
- Estrone 3-sulfate + H2O => Estrone + Sulfate + H+ in the cytosol. Estrone 3-sulfate sulfohydrolase (EC 3.1.6.1, 3.1.6.2), encoded by vir:X953_15095.

Aminoacyl-tRNA biosynthesis
- Glu-tRNA(Gln) + H2O + ATP + L-Glutamine <=> Gln-tRNA(Gln) + ADP + Phosphate + L-Glutamate + H+ in the cytosol. Glu-Trna(Gln):L-Glutamine Amido-Ligase(Adp-Forming) (EC 6.3.5.7), encoded by bdn:BBDE_1874 or bde:BDP_1988 or bde:BDP_1989.
- Asn-tRNA(Asn) + ADP + Phosphate + L-Glutamate + 2 H+ <=> Asp-tRNA(Asn) + H2O + ATP + L-Glutamine in the cytosol. Asp-tRNA(Asn):L-glutamine amido-ligase (ADP-forming) (EC 6.3.5.6), encoded by bdn:BBDE_1874 or bde:BDP_1988 or bde:BDP_1989.

base-degraded thiamine salvage
- NH3 + Toxopyrimidine => (4-amino-2-methylpyrimidin-5-yl)methanaminium + H2O + H+ in the cytosol. 4-amino-5-aminomethyl-2-methylpyrimidine aminohydrolase (EC 3.5.99.2), encoded by bdn:BBDE_1279 or bde:BDP_2140.

Caprolactam degradation
- N-Cyclohexylformamide + H+ <=> Cyclohexyl isocyanide + H2O in the cytosol. N-cyclohexylformamide hydro-lyase (EC 4.2.1.103), encoded by htr:EPV75_06285.
- 2-Oxepanone + H2O => 6-Hydroxyhexanoate + H+ in the cytosol. epsilon-Caprolactone lactonohydrolase (EC 3.1.1.-, 3.1.1.17), encoded by lmoi:VV02_16325 or lmoi:VV02_08280.

Limonene and pinene degradation
- (4S,7R)-4-Isopropenyl-7-methyl-2-oxo-oxepanone + H2O => (3S)-6-Hydroxy-3-isopropenyl-heptanoate + H+ in the cytosol. 4-isopropenyl-7-methyloxepan-2-one lactonohydrolase (EC 3.1.1.83), encoded by lmoi:VV02_16325 or lmoi:VV02_08280.

Sulfur metabolism
- Alkanesulfonate + O2 + FMNH2 <=> RCHO + H2O + FMN + Sulfite in the cytosol. alkanesulfonate, reduced-FMN:oxygen oxidoreductase (EC 1.14.14.5), encoded by pam:PANA_1376.
- H2O + O2 + MTTL => H2O2 + Formaldehyde + H+ + H2S in the cytosol. Methanethiol:oxygen oxidoreductase (EC 1.8.3.4), no gene assigned.

Flavone and flavonol biosynthesis
- Luteolin 7-O-[beta-D-glucuronosyl-(1->2)-beta-D-glucuronide]-4'-O-beta-D- glucuronide + H2O <=> Luteolin 7-O-beta-D-diglucuronide + beta-D-Glucuronic acid in the cytosol. beta-D-glucuronoside glucuronosohydrolase (EC 3.2.1.31), encoded by bde:BDP_2112.

glycerol degradation V
- Phosphoenolpyruvate + Glycerone => Glycerone-phosphate + Pyruvate in the cytosol. Phosphoenolpyruvate:glycerone phosphotransferase (EC 2.7.1.121), encoded by sacg:FDZ84_06215.

Naphthalene degradation
- (2-Naphthyl)methanol + NAD <=> 2-Naphthaldehyde + NADH + H+ in the cytosol. Alcohol:Nad+ Oxidoreductase (EC 1.1.1.1), encoded by bde:BDP_1109 or toc:Toce_0214 or bde:BDP_0426 or bdn:BBDE_1293.
- 1-Naphthalenemethanol + NAD <=> 1-Naphthaldehyde + NADH + H+ in the cytosol. 1-Hydroxymethylnaphthalene:Nad+ Oxidoreductase (EC 1.1.1.1), encoded by bde:BDP_1109 or toc:Toce_0214 or bde:BDP_0426 or bdn:BBDE_1293.

Retinol metabolism
- Retinol + NAD <=> Retinal + NADH + H+ in the cytosol. Retinol Dehydrogenase (EC 1.1.1.1, 1.1.1.105), encoded by bde:BDP_1109 or toc:Toce_0214 or bdn:BBDE_1293.

phenazine-1-carboxylate biosynthesis
- L-Glutamine + Chorismate <=> 2-amino-2-deoxyisochorismic acid + L-Glutamate in the cytosol. (2S)-2-Amino-4-Deoxychorismate:L-Glutamate Aminotransferase (EC 2.6.1.86), encoded by mste:MSTE_00260.

Fluorobenzoate degradation
- 5-Fluoromuconolactone + H2O <=> F- + 2 H+ + Maleylacetate in the cytosol. 5-fluoromuconolactone lactonohydrolase (EC 3.1.1.45), encoded by llu:AKJ09_01258.
- 4-Fluoromuconolactone + H2O <=> 2 H+ + F- + Maleylacetate in the cytosol. 4-fluoromuconolactone lactonohydrolase (EC 3.1.1.45), encoded by llu:AKJ09_01258.

Toluene degradation
- 2-Chloro-5-methyl-cis-dienelactone + H2O <=> 2-Chloro-5-methylmaleylacetate + H+ in the cytosol. Dienelactone Hydrolase (EC 3.1.1.45), encoded by llu:AKJ09_01258.
- 3-Chloro-2-methylmaleylacetate + H+ => 3-Chloro-2-methyldienelactone + H2O in the cytosol. Dienelactone Hydrolase (EC 3.1.1.45), encoded by llu:AKJ09_01258.

Phosphonate and phosphinate metabolism
- Demethylphosphinothricin + Acetyl-CoA <=> N-Adpt + CoA + H+ in the cytosol. acetyl-CoA:demethylphosphinothricin N-acetyltransferase (EC 2.3.1.-, 2.3.1.183), encoded by gho:AL542_16205.

beta-Alanine metabolism
- L-Aspartate + H+ => beta-Alanine + CO2 in the cytosol. L-Aspartate 1-Carboxy-Lyase (Beta-Alanine-Forming) (EC 4.1.1.11, 4.1.1.15), encoded by bde:BDP_1749.
- 2-Oxoglutarate + beta-Alanine <=> 3-Oxopropanoate + L-Glutamate in the cytosol. 3-Aminopropanoate:2-oxoglutarate aminotransferase (EC 2.6.1.19, 2.6.1.55), encoded by bde:BDP_2142.

ribose phosphorylation
- Ribose <=> beta-D-Ribofuranose in the cytosol. D-Ribose Pyranase (EC 5.-.-.-, 5.4.99.-, 5.4.99.62), encoded by bdn:BBDE_0163.

Biosynthesis of ansamycins
- Aminofructose 6-phosphate + ribose-5-phosphate <=> Iminoerythrose 4-phosphate + Sedoheptulose7-phosphate in the cytosol. 1-deoxy-1-imino-D-erythrose 4-phosphate synthase (EC 2.2.1.1), encoded by bde:BDP_1145.

pyruvate fermentation to acetate and lactate I
- NAD + CoA + Pyruvate <=> NADH + CO2 + Acetyl-CoA in the cytosol. Pyruvate Dehydrogenase (EC 1.2.1.-, 1.2.1.M10, 1.2.4.1), encoded by bde:BDP_1305.

superpathway of cytosolic glycolysis (plants), pyruvate dehydrogenase and TCA cycle
- NAD + CoA + 2-Oxoglutarate <=> NADH + CO2 + Succinyl-CoA in the cytosol. 2-Oxoglutarate dehydrogenase complex (EC 1.2.1.M9, 1.2.4.2, 1.8.1.4), encoded by bde:BDP_1305.

acetyl-CoA fermentation to butanoate II
- 3-Hydroxybutanoyl-CoA + NADP <=> Acetoacetyl-CoA + NADPH + H+ in the cytosol. (S)-3-Hydroxybutanoyl-CoA:NADP+ oxidoreductase (EC 1.1.1.157, 1.1.1.36), encoded by bde:BDP_1368.

enterobacterial common antigen biosynthesis
- UDP-N-acetylglucosamine + Undecaprenylphosphate <=> Undecaprenyl diphospho N-acetyl-glucosamine + UMP in the cytosol. Udp-N-Acetyl-D-Glucosamine:Undecaprenyl-Phosphate N-Acetyl-D-Glucosamine Phosphotransferase (EC 2.7.8.33), encoded by gur:Gura_3046 or bde:BDP_0611.

Lipoic acid metabolism
- (R)-Lipoic acid + ATP => PPi + Lipoyl-AMP in the cytosol. ATP:lipoate adenylyltransferase (EC 2.7.7.63), encoded by bdn:BBDE_1706.
- Lipoyl-AMP + Apoprotein <=> Protein N6-(lipoyl)lysine + AMP + 2 H+ in the cytosol. rxn07585 (EC 2.7.7.63), encoded by bdn:BBDE_1706.

Lysine degradation
- 5-Oxopentanoate + H2O + NAD <=> Glutarate + NADH + 2 H+ in the cytosol. glutarate-semialdehyde:NAD+ oxidoreductase (EC 1.2.1.20), encoded by bde:BDP_2133.

Biosynthesis of type II polyketide products
- Plicamycin => 4'-keto-mithramycin + 2 H+ in the cytosol. R09354, encoded by ag:CAK50787.

nitrite-dependent anaerobic methane oxidation
- 2 NO <=> O2 + N2 in the cytosol. R09996, no gene assigned.

4-aminophenol degradation
- p-Aminophenol + H2O + H+ <=> NH3 + Quinol in the cytosol. benzene-1,4-diol synthase (EC 3.5.4.-), no gene assigned.

rubber biosynthesis
- Isopentenyldiphosphate + Farnesyldiphosphate => trans,trans,cis-Geranylgeranyl diphosphate + PPi + H+ in the cytosol. Farnesyl Diphosphate:Isopentenyl Diphosphate Farnesyl Cistransferase (EC 2.5.1.-), no gene assigned.

capsaicin biosynthesis
- Isobutyryl-CoA + 9 NADPH + 8 H+ + 2 Malonyl-acyl-carrierprotein- <=> (E)-8-methyl-6-nonenoate + 5 H2O + 9 NADP + CoA + 2 ACP in the cytosol. rxn41088_c, no gene assigned.
- 3 H2O + H+ + Isobutyryl-CoA + 2 Malonyl-acyl-carrierprotein- <=> 4 O2 + CoA + 2 ACP + (E)-8-methyl-6-nonenoate in the cytosol. RXN-8926, no gene assigned.

L-leucine degradation I
- NAD + CoA + 4MOP <=> Isovaleryl-CoA + NADH + CO2 in the cytosol. 2Keto-4Methyl-Pentanoate-Dehydrog-Rxn.M (EC 1.2.1.25), no gene assigned.

nitrate reduction V (assimilatory)
- Nitrite + 4 H+ + 3 NADH-P-OR-NOP <=> 2 H2O + NH3 + 3 NAD(P)+ in the cytosol. Nitrite reductase (NAD(P)H) (EC 1.7.1.4), no gene assigned.

nitrate reduction I (denitrification)
- Nitrite [extracellular] + Nitrate [extracellular] <=> Nitrate [cytosol] + Nitrite [cytosol]. Trans-Rxn0-239.Cp, no gene assigned.

Monoterpenoid biosynthesis
- H2O + Geranyldiphosphate <=> Fenchyl alcohol + PPi + H+ in the cytosol. Geranyl-Diphosphate Diphosphate-Lyase [Cyclizing, (-)-Endo-Fenchol-Forming] (EC 4.2.3.10), no gene assigned.

superpathway of phospholipid biosynthesis I (bacteria)
- Glycerol-3-phosphate + strcoa <=> 1-octadecanoyl-sn-glycerol 3-phosphate + CoA in the cytosol. Acyl-Coa:Sn-Glycerol-3-Phosphate 1-O-Acyltransferase (EC 2.3.1.15), no gene assigned.

mevalonate pathway II (archaea)
- H+ + 5-phosphomevalonate => H2O + CO2 + Isopentenyl phosphate in the cytosol. phosphomevalonate decarboxylase, no gene assigned.

L-lysine biosynthesis I
- Pyruvate + L-Aspartate4-semialdehyde => Dihydrodipicolinate + 2 H2O + H+ in the cytosol. L-Aspartate-4-Semialdehyde Hydro-Lyase (Adding Pyruvate And Cyclizing) (EC 4.2.1.52), no gene assigned.

L-methionine biosynthesis IV (archaea)
- 2 Reduced-ferredoxins + 3 H+ + H2S + L-Aspartate4-semialdehyde <=> 2 Oxidized-ferredoxins + H2O + Homocysteine in the cytosol. rxn41427_c (EC 2.8.1.m), no gene assigned.

Bisphenol degradation
- H2O + 4-Hydroxyphenylacetate <=> Acetate + Quinol in the cytosol. 4-Hydroxyphenylacetate Hydrolase (EC 3.1.1.-, 3.1.1.2), no gene assigned.

iron reduction and absorption
- 2 Fe2+ [extracellular] <=> 2 Fe2+ [cytosol]. RXN-9458.ce, no gene assigned.

9-decynoate biosynthesis
- Decanoate + ATP + ACP <=> PPi + AMP + H+ + Decanoyl-ACP in the cytosol. acyl-[acyl-carrier-protein] synthetase  (n-C10:0) (EC 6.2.1.20), no gene assigned.

poly(ribitol phosphate) wall teichoic acid biosynthesis I (B. subtilis)
- Undecaprenyl diphospho N-acetyl-glucosamine + UDP-N-acetyl-D-mannosamine <=> N-Acetyl-beta-D-mannosaminyl-1,4-N-acetyl-D- glucosaminyldiphosphoundecaprenol + UDP in the cytosol. Udp-N-Acetyl-D-Mannosamine:N-Acetyl-Beta-D-Glucosaminyldiphosphoundecaprenol Beta-1,4-N-Acetylmannosaminyltransferase (EC 2.4.1.187), no gene assigned.

archaetidylserine and archaetidylethanolamine biosynthesis
- (2S)-2,3-bis{[(3R,7R,11R)-3,7,11,15-tetramethylhexadecyl]oxy}propyl phosphate + 16 Oxidized-ferredoxins <=> 2,3-Bis-O-(geranylgeranyl)glycerol 1-phosphate + 16 H+ + 16 Reduced-ferredoxins in the cytosol. rxn45744_c, no gene assigned.
- 8 NAD(P)+ + (2S)-2,3-bis{[(3R,7R,11R)-3,7,11,15-tetramethylhexadecyl]oxy}propyl phosphate <=> 8 H+ + 2,3-Bis-O-(geranylgeranyl)glycerol 1-phosphate + 8 NADH-P-OR-NOP in the cytosol. rxn46348_c (EC 1.3.1.101), no gene assigned.

1,3-propanediol biosynthesis (engineered)
- D-Glucose [extracellular] + H+ [extracellular] <=> D-Glucose [cytosol] + H+ [cytosol]. D-glucose transport in via proton symport, no gene assigned.